# Metabolic pathways - Morococcus cerebrosus (part 5 of 6)
KEGG pathway mcer01100
Organism: Morococcus cerebrosus (Prokaryotes > Bacteria > Betaproteobacteria > Morococcus)
Projected from a reference pathway through KEGG orthologs, so not all of it need apply to this organism.

## Further reactions
* L-Arogenate <=> L-Phenylalanine. L-Arogenate <=> L-Phenylalanine + H2O + CO2 (R00691, EC 4.2.1.51). Catalysed by chorismate mutase / prephenate dehydratase: pheA.
* Nitrate <=> Nitrite. Nitrate + Hydroquinone <=> Nitrite + Quinone + H2O (R09497, EC 1.7.5.1). Catalysed by nitrate reductase / nitrite oxidoreductase, alpha subunit: MON37_01710; nitrate reductase / nitrite oxidoreductase, beta subunit: narH; nitrate reductase gamma subunit: narI.
* Hexadecanoic acid <=> Palmitoyl-CoA. ATP + Hexadecanoic acid + CoA <=> AMP + Palmitoyl-CoA + Diphosphate (R01280, EC 6.2.1.3). Catalysed by long-chain-fatty-acid---CoA ligase: MON37_03145, MON37_04115.
* Ubiquinone + NADH + H+ => Ubiquinol + NAD+. Ubiquinone + NADH + H+ + 4 H+ <=> Ubiquinol + NAD+ + 4 H+ (R11945, EC 7.1.1.2). Catalysed by NADH-quinone oxidoreductase subunit A: MON37_11190; NADH-quinone oxidoreductase subunit B: MON37_11185; NADH-quinone oxidoreductase subunit C: MON37_11180; NADH-quinone oxidoreductase subunit D: nuoD (MON37_11175); NADH-quinone oxidoreductase subunit E: nuoE (MON37_11170); NADH-quinone oxidoreductase subunit F: MON37_02420, nuoF (MON37_11160); NADH-quinone oxidoreductase subunit G: nuoG (MON37_11150); NADH-quinone oxidoreductase subunit H: nuoH (MON37_11145); NADH-quinone oxidoreductase subunit I: nuoI (MON37_11140); NADH-quinone oxidoreductase subunit J: MON37_11135; NADH-quinone oxidoreductase subunit K: nuoK (MON37_11130); NADH-quinone oxidoreductase subunit L: nuoL (MON37_11120); NADH-quinone oxidoreductase subunit M: MON37_11095; NADH-quinone oxidoreductase subunit N: nuoN (MON37_11090).
* D-Ribose 5-phosphate <=> 5-Phospho-alpha-D-ribose 1-diphosphate. ATP + D-Ribose 5-phosphate <=> AMP + 5-Phospho-alpha-D-ribose 1-diphosphate (R01049, EC 2.7.6.1). Catalysed by ribose-phosphate pyrophosphokinase: MON37_07660.
* 2-Oxoadipate <=> Glutaryl-CoA. 2-Oxoadipate + CoA + NAD+ <=> Glutaryl-CoA + CO2 + NADH + H+ (R01933, EC 1.2.1.-). Catalysed by dihydrolipoyl dehydrogenase: MON37_02470, lpdA; 2-oxoglutarate dehydrogenase E2 component (dihydrolipoamide succinyltransferase): odhB.
* Malonyl-[acyl-carrier protein] + Hexadecanoyl-[acp] <=> 3-Oxostearoyl-[acp]. Hexadecanoyl-[acp] + Malonyl-[acyl-carrier protein] <=> 3-Oxostearoyl-[acp] + Acyl-carrier protein + CO2 (R07762, EC 2.3.1.179). Catalysed by 3-oxoacyl-[acyl-carrier-protein] synthase II: fabF.
* 3-Oxostearoyl-[acp] <=> (3R)-3-Hydroxyoctadecanoyl-[acyl-carrier protein]. 3-Oxostearoyl-[acp] + NADPH + H+ <=> (3R)-3-Hydroxyoctadecanoyl-[acyl-carrier protein] + NADP+ (R07763, EC 1.1.1.100). Catalysed by 3-oxoacyl-[acyl-carrier protein] reductase: fabG.
* (3R)-3-Hydroxyoctadecanoyl-[acyl-carrier protein] <=> (2E)-Octadecenoyl-[acp]. (3R)-3-Hydroxyoctadecanoyl-[acyl-carrier protein] <=> (2E)-Octadecenoyl-[acp] + H2O (R07764, EC 2.3.1.-, 4.2.1.-). Catalysed by 3-hydroxyacyl-[acyl-carrier-protein] dehydratase: fabZ.
* (2E)-Octadecenoyl-[acp] <=> Octadecanoyl-[acyl-carrier protein]. (2E)-Octadecenoyl-[acp] + NADH + H+ <=> Octadecanoyl-[acyl-carrier protein] + NAD+ (R07765, EC 1.3.1.9). Catalysed by enoyl-[acyl-carrier protein] reductase I: fabI.
* Retinol <=> Retinal. Retinol + NAD+ <=> Retinal + NADH + H+ (R02124, EC 1.1.1.1). Catalysed by S-(hydroxymethyl)glutathione dehydrogenase / alcohol dehydrogenase: MON37_03920; alcohol dehydrogenase, propanol-preferring: adhP (MON37_08595).
* CoA <=> Acyl-carrier protein. CoA + Apo-[acyl-carrier protein] <=> Adenosine 3',5'-bisphosphate + Acyl-carrier protein (R01625, EC 2.7.8.7). Catalysed by holo-[acyl-carrier protein] synthase: acpS (MON37_02095).
* Propanoyl-CoA <=> Propanoyl phosphate. Propanoyl-CoA + Orthophosphate <=> Propanoyl phosphate + CoA (R00921, EC 2.3.1.8). Catalysed by phosphate acetyltransferase: pta.
* Fumarate <=> L-Aspartate. L-Aspartate <=> Fumarate + Ammonia (R00490, EC 4.3.1.1). Catalysed by aspartate ammonia-lyase: aspA (MON37_05085).
* L-Glutamate <=> L-Glutamine. L-Glutamine + H2O <=> L-Glutamate + Ammonia (R00256, EC 6.3.5.5). Catalysed by carbamoyl-phosphate synthase large subunit: MON37_00980, carB; carbamoyl-phosphate synthase small subunit: carA.
* L-Glutamate <=> D-Glutamate (R00260, EC 5.1.1.3). Catalysed by glutamate racemase: murI (MON37_01535).
* L-Glutamate <=> (S)-1-Pyrroline-5-carboxylate. (S)-1-Pyrroline-5-carboxylate + NAD+ + 2 H2O <=> L-Glutamate + NADH + H+ (R00707, EC 1.2.1.88). Catalysed by RHH-type transcriptional regulator, proline utilization regulon repressor / proline dehydrogenase / delta 1-pyrroline-5-carboxylate dehydrogenase: putA.
* 2-Oxoglutarate <=> L-Glutamate. L-Glutamate + NAD+ + H2O <=> 2-Oxoglutarate + Ammonia + NADH + H+ (R00243, EC 1.4.1.2). Catalysed by glutamate dehydrogenase: MON37_02505.
* (4R)-4-Hydroxy-2-oxoglutarate <=> L-erythro-4-Hydroxyglutamate. L-erythro-4-Hydroxyglutamate + 2-Oxoglutarate <=> (4R)-4-Hydroxy-2-oxoglutarate + L-Glutamate (R05052, EC 2.6.1.1). Catalysed by aspartate aminotransferase: MON37_10010.
* L-erythro-4-Hydroxyglutamate <=> L-1-Pyrroline-3-hydroxy-5-carboxylate. L-1-Pyrroline-3-hydroxy-5-carboxylate + NAD+ + 2 H2O <=> L-erythro-4-Hydroxyglutamate + NADH + H+ (R04444, EC 1.2.1.88). Catalysed by RHH-type transcriptional regulator, proline utilization regulon repressor / proline dehydrogenase / delta 1-pyrroline-5-carboxylate dehydrogenase: putA.
* L-erythro-4-Hydroxyglutamate <=> L-1-Pyrroline-3-hydroxy-5-carboxylate. L-1-Pyrroline-3-hydroxy-5-carboxylate + NADP+ + 2 H2O <=> L-erythro-4-Hydroxyglutamate + NADPH + H+ (R04445, EC 1.2.1.88). Catalysed by RHH-type transcriptional regulator, proline utilization regulon repressor / proline dehydrogenase / delta 1-pyrroline-5-carboxylate dehydrogenase: putA.
* L-erythro-4-Hydroxyglutamate <=> L-4-Hydroxyglutamate semialdehyde. L-erythro-4-Hydroxyglutamate + NADH + H+ <=> L-4-Hydroxyglutamate semialdehyde + NAD+ + H2O (R05051, EC 1.2.1.88). Catalysed by RHH-type transcriptional regulator, proline utilization regulon repressor / proline dehydrogenase / delta 1-pyrroline-5-carboxylate dehydrogenase: putA.
* Glycolaldehyde <=> Glycolate. Glycolaldehyde + NAD+ + H2O <=> Glycolate + NADH + H+ (R01333, EC 1.2.1.21). Catalysed by lactaldehyde dehydrogenase / glycolaldehyde dehydrogenase: aldA (MON37_10895).
* Pyruvate <=> (S)-Lactate. (S)-Lactate + 2 Ferricytochrome c <=> Pyruvate + 2 Ferrocytochrome c + 2 H+ (R00196, EC 1.1.2.3). Catalysed by L-lactate dehydrogenase (cytochrome): MON37_06425.
* Acetaldehyde <=> Acetate. Acetaldehyde + NAD+ + H2O <=> Acetate + NADH + H+ (R00710, EC 1.2.1.3). Catalysed by aldehyde dehydrogenase (NAD+): MON37_08600.
* Methylglyoxal <=> Pyruvate. Methylglyoxal + NAD+ + H2O <=> Pyruvate + NADH + H+ (R00203, EC 1.2.1.22). Catalysed by lactaldehyde dehydrogenase / glycolaldehyde dehydrogenase: aldA.
* Pyruvate <=> Acetyl-CoA. Pyruvate + CoA + NAD+ <=> Acetyl-CoA + CO2 + NADH + H+ (R00209, EC 1.2.1.104). Catalysed by pyruvate dehydrogenase E1 component: aceE (MON37_05160); dihydrolipoyl dehydrogenase: MON37_02470, lpdA; pyruvate dehydrogenase E2 component (dihydrolipoyllysine-residue acetyltransferase): aceF (MON37_05155).
* Pyruvate <=> Acetyl-CoA. Acetyl-CoA + Formate <=> CoA + Pyruvate (R00212, EC 2.3.1.54). Catalysed by formate C-acetyltransferase: pflB (MON37_06170).
* Pyruvate <=> (S)-Lactate. (S)-Lactate + NAD+ <=> Pyruvate + NADH + H+ (R00703, EC 1.1.1.27). Catalysed by L-lactate dehydrogenase: MON37_03225.
* Pyruvate <=> (R)-Lactate. (R)-Lactate + NAD+ <=> Pyruvate + NADH + H+ (R00704, EC 1.1.1.28). Catalysed by D-lactate dehydrogenase (quinone): dld (MON37_06935).
* L-Cysteate <=> 3-Sulfopyruvate. L-Cysteate + 2-Oxoglutarate <=> 3-Sulfopyruvate + L-Glutamate (R02433, EC 2.6.1.1). Catalysed by aspartate aminotransferase: MON37_10010.
* D-Alanine <=> D-Alanyl-D-alanine. ATP + 2 D-Alanine <=> ADP + Orthophosphate + D-Alanyl-D-alanine (R01150, EC 6.3.2.4). Catalysed by D-alanine-D-alanine ligase: MON37_10665.
* L-Cysteine <=> D-Cysteine (R00903, EC 5.1.1.10). Catalysed by amino-acid racemase: MON37_05070.
* 3-Sulfinylpyruvate <=> 3-Sulfino-L-alanine. 3-Sulfino-L-alanine + 2-Oxoglutarate <=> 3-Sulfinylpyruvate + L-Glutamate (R02619, EC 2.6.1.1). Catalysed by aspartate aminotransferase: MON37_10010.
* L-Cysteine + [Enzyme]-cysteine <=> [Enzyme]-S-sulfanylcysteine. [Enzyme]-cysteine + L-Cysteine <=> [Enzyme]-S-sulfanylcysteine + L-Alanine (R07460, EC 2.8.1.7). Catalysed by cysteine desulfurase: MON37_06415.
* Pyruvate <=> (R)-Lactate. (R)-Lactate + Quinone <=> Pyruvate + Hydroquinone (R11591, EC 1.1.5.12). Catalysed by D-lactate dehydrogenase (quinone): dld.
* Mercaptopyruvate <=> L-Cysteine. L-Cysteine + 2-Oxoglutarate <=> Mercaptopyruvate + Glutamate (R00896, EC 2.6.1.1). Catalysed by aspartate aminotransferase: MON37_10010.
* Phosphoenolpyruvate <=> Pyruvate. Nucleoside triphosphate + Pyruvate <=> NDP + Phosphoenolpyruvate (R02320, EC 2.7.1.40). Catalysed by pyruvate kinase: pyk.
* Oxaloacetate <=> L-Aspartate. L-Aspartate + H2O + Oxygen <=> Oxaloacetate + Ammonia + Hydrogen peroxide (R00357, EC 1.4.3.16). Catalysed by L-aspartate oxidase: nadB.
* Glyoxylate <=> Glycolate. Glycolate + NAD+ <=> Glyoxylate + NADH + H+ (R00717, EC 1.1.1.29). Catalysed by glycerate dehydrogenase: MON37_11455.
* 2-Oxoglutarate <=> Succinyl-CoA. 2-Oxoglutarate + CoA + NAD+ <=> Succinyl-CoA + CO2 + NADH + H+ (R08549, EC 1.2.1.105). Catalysed by 2-oxoglutarate dehydrogenase E1 component: MON37_07175; dihydrolipoyl dehydrogenase: MON37_02470, lpdA; 2-oxoglutarate dehydrogenase E2 component (dihydrolipoamide succinyltransferase): odhB.
* L-Glutamine <=> D-Glutamine (R00579, EC 5.1.1.10). Catalysed by amino-acid racemase: MON37_05070.
* 5'-S-Methyl-5'-thioinosine <=> S-Methyl-5-thio-D-ribose 1-phosphate. 5'-S-Methyl-5'-thioinosine + Orthophosphate <=> Hypoxanthine + S-Methyl-5-thio-D-ribose 1-phosphate (R09668, EC 2.4.2.44). Catalysed by 5'-methylthioinosine phosphorylase: MON37_06015.
* (S)-3-Hydroxyisobutyrate <=> (S)-Methylmalonate semialdehyde. (S)-3-Hydroxyisobutyrate + NAD+ <=> (S)-Methylmalonate semialdehyde + NADH + H+ (R05066, EC 1.1.1.31). Catalysed by 3-hydroxyisobutyrate dehydrogenase: MON37_09290.
* (S)-Methylmalonate semialdehyde <=> Methylmalonate. (S)-Methylmalonate semialdehyde + NAD+ + H2O <=> Methylmalonate + NADH + H+ (R03869, EC 1.2.1.3). Catalysed by aldehyde dehydrogenase (NAD+): MON37_08600.
* (9Z,12Z,15Z)-Octadecatrienoic acid <=> Phosphatidylcholine. Phosphatidylcholine + H2O <=> 1-Acyl-sn-glycero-3-phosphocholine + (9Z,12Z,15Z)-Octadecatrienoic acid (R07859, EC 3.1.1.4). Catalysed by phospholipase A1/A2: MON37_09520.
* (9Z,12Z,15Z)-Octadecatrienoic acid <=> Phosphatidylcholine. Phosphatidylcholine + H2O <=> 2-Acyl-sn-glycero-3-phosphocholine + (9Z,12Z,15Z)-Octadecatrienoic acid (R07860, EC 3.1.1.32). Catalysed by phospholipase A1/A2: MON37_09520.
* D-Phenylalanine <=> Phenylpyruvate. D-Phenylalanine + H2O + Quinone <=> Phenylpyruvate + Ammonia + Hydroquinone (R01374, EC 1.4.5.1). Catalysed by D-amino-acid dehydrogenase: MON37_08080.
* 2-Phenylacetamide <=> Phenylacetic acid. 2-Phenylacetamide + H2O <=> Phenylacetic acid + Ammonia (R02540, EC 3.5.1.4). Catalysed by amidase: MON37_10690.
* 4-Hydroxyphenylacetate <=> 3,4-Dihydroxyphenylacetate. 4-Hydroxyphenylacetate + Oxygen + NADH + H+ <=> 3,4-Dihydroxyphenylacetate + NAD+ + H2O (R02698, EC 1.14.14.9). Catalysed by flavin reductase (NADH): hpaC.
* Itaconate <=> Itaconyl-CoA. ATP + Itaconate + CoA <=> ADP + Orthophosphate + Itaconyl-CoA (R02404, EC 6.2.1.5). Catalysed by succinyl-CoA synthetase alpha subunit: sucD; succinyl-CoA synthetase beta subunit: sucC.
* GTP <=> Guanosine 3'-diphosphate 5'-triphosphate. ATP + GTP <=> AMP + Guanosine 3'-diphosphate 5'-triphosphate (R00429, EC 2.7.6.5). Catalysed by GTP pyrophosphokinase: MON37_02130; GTP diphosphokinase / guanosine-3',5'-bis(diphosphate) 3'-diphosphatase: MON37_03135.
* Guanosine 3'-diphosphate 5'-triphosphate <=> Guanosine 3',5'-bis(diphosphate). Guanosine 3'-diphosphate 5'-triphosphate + H2O <=> Guanosine 3',5'-bis(diphosphate) + Orthophosphate (R03409, EC 3.6.1.11, 3.6.1.40). Catalysed by exopolyphosphatase / guanosine-5'-triphosphate,3'-diphosphate pyrophosphatase: ppx (MON37_05325).
* Guanosine 3',5'-bis(diphosphate) <=> GDP. Guanosine 3',5'-bis(diphosphate) + H2O <=> GDP + Diphosphate (R00336, EC 3.1.7.2). Catalysed by GTP diphosphokinase / guanosine-3',5'-bis(diphosphate) 3'-diphosphatase: MON37_03135.
* GDP <=> GTP. GTP + Pyruvate <=> GDP + Phosphoenolpyruvate (R00430, EC 2.7.1.40). Catalysed by pyruvate kinase: pyk.
* GTP <=> 3',5'-Cyclic GMP. GTP <=> 3',5'-Cyclic GMP + Diphosphate (R00434, EC 4.6.1.1). Catalysed by adenylate cyclase: MON37_11555.
* Guanine <=> GMP. GMP + Diphosphate <=> Guanine + 5-Phospho-alpha-D-ribose 1-diphosphate (R01229, EC 2.4.2.8). Catalysed by hypoxanthine phosphoribosyltransferase: MON37_00195.
* Xanthine <=> Xanthosine 5'-phosphate. Xanthosine 5'-phosphate + Diphosphate <=> Xanthine + 5-Phospho-alpha-D-ribose 1-diphosphate (R02142, EC 2.4.2.8). Catalysed by hypoxanthine phosphoribosyltransferase: MON37_00195.
* Xanthosine 5'-phosphate <=> Xanthosine. Xanthosine 5'-phosphate + H2O <=> Xanthosine + Orthophosphate (R02719, EC 3.1.3.5). Catalysed by 5'/3'-nucleotidase: surE.
* dGTP <=> dGMP. dGTP + H2O <=> dGMP + Diphosphate (R01855, EC 3.6.1.-). Catalysed by XTP/dITP diphosphohydrolase: rdgB (MON37_07350).
* dGTP <=> Deoxyguanosine. dGTP + H2O <=> Deoxyguanosine + Triphosphate (R01856, EC 3.1.5.1). Catalysed by dGTPase: MON37_09205.
* Deoxyguanosine <=> dGMP. dGMP + H2O <=> Deoxyguanosine + Orthophosphate (R01968, EC 3.1.3.5). Catalysed by 5'/3'-nucleotidase: surE.
* GTP <=> dGTP. GTP + Formate <=> dGTP + CO2 + H2O (R11633, EC 1.1.98.6). Catalysed by ribonucleoside-triphosphate reductase (formate): nrdD (MON37_03795).
* Dihydrofolate <=> Folate. Dihydrofolate + NAD+ <=> Folate + NADH + H+ (R02235, EC 1.5.1.3). Catalysed by dihydrofolate reductase: MON37_11750.
* Folate <=> Tetrahydrofolate. Tetrahydrofolate + 2 NAD+ <=> Folate + 2 NADH + 2 H+ (R00937, EC 1.5.1.3). Catalysed by dihydrofolate reductase: MON37_11750.
* Folinic acid <=> 5,10-Methenyltetrahydrofolate. ATP + Folinic acid + H+ <=> ADP + Orthophosphate + 5,10-Methenyltetrahydrofolate (R02301, EC 6.3.3.2). Catalysed by 5-formyltetrahydrofolate cyclo-ligase: MON37_00560.
* Tetrahydrofolate <=> 10-Formyltetrahydrofolate. L-Methionyl-tRNA + 10-Formyltetrahydrofolate <=> Tetrahydrofolate + N-Formylmethionyl-tRNA (R03940, EC 2.1.2.9). Catalysed by methionyl-tRNA formyltransferase: fmt (MON37_00270), MON37_00970.
* Tetrahydrofolate <=> 5,10-Methenyltetrahydrofolate. 5'-Phosphoribosylglycinamide + 5,10-Methenyltetrahydrofolate + H2O <=> 5'-Phosphoribosyl-N-formylglycinamide + Tetrahydrofolate (R04326, EC 2.1.2.2). Catalysed by phosphoribosylglycinamide formyltransferase 1: purN.
* Folate <=> Tetrahydrofolate. Tetrahydrofolate + 2 NADP+ <=> Folate + 2 NADPH + 2 H+ (R00940, EC 1.5.1.3). Catalysed by dihydrofolate reductase: MON37_11750.
* Dihydrofolate <=> Folate. Dihydrofolate + NADP+ <=> Folate + NADPH + H+ (R02236, EC 1.5.1.3). Catalysed by dihydrofolate reductase: MON37_11750.
* Thiosulfate <=> Sulfite. Thiosulfate + Cyanide ion <=> Sulfite + Thiocyanate (R01931, EC 2.8.1.1). Catalysed by thiosulfate sulfurtransferase: MON37_02485.
* P1,P4-Bis(5'-adenosyl)tetraphosphate <=> ADP. P1,P4-Bis(5'-adenosyl)tetraphosphate + H2O <=> 2 ADP (R00125, EC 3.6.1.41). Catalysed by bis(5'-nucleosyl)-tetraphosphatase (symmetrical): MON37_07370.
* Adenosine <=> Adenine. Adenosine + Orthophosphate <=> Adenine + alpha-D-Ribose 1-phosphate (R01561, EC 2.4.2.1). Catalysed by purine-nucleoside/S-methyl-5'-thioadenosine phosphorylase / adenosine deaminase: pgeF.
* AMP <=> Adenine. AMP + Diphosphate <=> Adenine + 5-Phospho-alpha-D-ribose 1-diphosphate (R00190, EC 2.4.2.7). Catalysed by adenine phosphoribosyltransferase: MON37_03120.
* ATP <=> 3',5'-Cyclic AMP. ATP <=> 3',5'-Cyclic AMP + Diphosphate (R00089, EC 4.6.1.1). Catalysed by adenylate cyclase: MON37_11555.
* dATP <=> dADP. dATP + Pyruvate <=> dADP + Phosphoenolpyruvate (R01138, EC 2.7.1.40). Catalysed by pyruvate kinase: pyk.
* dADP <=> dAMP. ATP + dAMP <=> ADP + dADP (R01547, EC 2.7.4.3). Catalysed by adenylate kinase: adk.
* dAMP <=> Deoxyadenosine. dAMP + H2O <=> Deoxyadenosine + Orthophosphate (R02088, EC 3.1.3.5). Catalysed by 5'/3'-nucleotidase: surE.
* ATP <=> dATP. ATP + Formate <=> dATP + CO2 + H2O (R11634, EC 1.1.98.6). Catalysed by ribonucleoside-triphosphate reductase (formate): nrdD.
* L-Methionine <=> L-Methionine S-oxide. L-Methionine + Thioredoxin disulfide + H2O <=> L-Methionine S-oxide + Thioredoxin (R02025, EC 1.8.4.14). Catalysed by L-methionine (R)-S-oxide reductase: MON37_10305.
* 1-(5'-Phosphoribosyl)-5-amino-4-imidazolecarboxamide <=> 5-Amino-4-imidazolecarboxyamide. 1-(5'-Phosphoribosyl)-5-amino-4-imidazolecarboxamide + Diphosphate <=> 5-Amino-4-imidazolecarboxyamide + 5-Phospho-alpha-D-ribose 1-diphosphate (R04378, EC 2.4.2.7). Catalysed by adenine phosphoribosyltransferase: MON37_03120.
* Hypoxanthine <=> Adenine. Adenine + H2O <=> Hypoxanthine + Ammonia (R01244, EC 3.5.4.2). Catalysed by adenine deaminase: MON37_05390.
* IMP <=> Hypoxanthine. IMP + Diphosphate <=> Hypoxanthine + 5-Phospho-alpha-D-ribose 1-diphosphate (R01132, EC 2.4.2.8). Catalysed by hypoxanthine phosphoribosyltransferase: MON37_00195.
* Dimethylallyl diphosphate <=> tRNA containing 6-isopentenyladenosine. Dimethylallyl diphosphate + tRNA adenine <=> Diphosphate + tRNA containing 6-isopentenyladenosine (R01122, EC 2.5.1.75). Catalysed by tRNA dimethylallyltransferase: miaA (MON37_05205).
* 3-Methyl-2-oxobutanoic acid <=> L-Valine. L-Valine + Pyruvate <=> 3-Methyl-2-oxobutanoic acid + L-Alanine (R01215, EC 2.6.1.66). Catalysed by valine--pyruvate aminotransferase: MON37_02070; alanine-synthesizing transaminase: MON37_05815.
* 2-Oxobutanoate <=> Propanoyl-CoA. 2-Oxobutanoate + CoA <=> Propanoyl-CoA + Formate (R06987, EC 2.3.1.54). Catalysed by formate C-acetyltransferase: pflB.
* D-Fructose <=> D-Fructose 6-phosphate. ATP + D-Fructose <=> ADP + D-Fructose 6-phosphate (R00760, EC 2.7.1.4). Catalysed by fructokinase: MON37_07545.
* D-Fructose 1-phosphate <=> Glycerone phosphate. D-Fructose 1-phosphate <=> Glycerone phosphate + D-Glyceraldehyde (R02568, EC 4.1.2.13). Catalysed by fructose-bisphosphate aldolase, class II: fba.
* D-Mannose <=> D-Mannose 6-phosphate. Protein N(pi)-phospho-L-histidine + D-Mannose <=> Protein histidine + D-Mannose 6-phosphate (R02630, EC 2.7.1.191). Catalysed by mannose PTS system EIIA component: MON37_00190.
* alpha-D-Glucose <=> beta-D-Glucose (R01602, EC 5.1.3.3). Catalysed by aldose 1-epimerase: MON37_03765.
* beta-D-Glucose <=> beta-D-Glucose 6-phosphate. ATP + beta-D-Glucose <=> ADP + beta-D-Glucose 6-phosphate (R01600, EC 2.7.1.2). Catalysed by glucokinase: MON37_02270.
* CTP <=> CMP. CTP + H2O <=> CMP + Diphosphate (R00515, EC 3.6.1.-). Catalysed by nucleoside triphosphate pyrophosphatase: MON37_02515.
* CMP <=> Cytidine. CMP + H2O <=> Cytidine + Orthophosphate (R00511, EC 3.1.3.5). Catalysed by 5'/3'-nucleotidase: surE.
* CDP <=> CMP. ATP + CMP <=> ADP + CDP (R00512, EC 2.7.4.25). Catalysed by CMP/dCMP kinase: cmk (MON37_03565).
* dCTP <=> dUTP. dCTP + H2O <=> dUTP + Ammonia (R02325, EC 3.5.4.13). Catalysed by dCTP deaminase: dcd (MON37_05690).
* dUDP <=> dUMP. ATP + dUMP <=> ADP + dUDP (R02098, EC 2.7.4.9). Catalysed by dTMP kinase: tmk.
* dUTP <=> UTP. UTP + Formate <=> dUTP + CO2 + H2O (R11635, EC 1.1.98.6). Catalysed by ribonucleoside-triphosphate reductase (formate): nrdD.
* CTP <=> dCTP. CTP + Formate <=> dCTP + CO2 + H2O (R11636, EC 1.1.98.6). Catalysed by ribonucleoside-triphosphate reductase (formate): nrdD.
* L-Serine <=> D-Serine (R00589, EC 5.1.1.10). Catalysed by amino-acid racemase: MON37_05070.
* L-Serine <=> Dehydroalanine. L-Serine <=> Dehydroalanine + H2O (R00590, EC 4.3.1.17). Catalysed by L-serine dehydratase: MON37_10785.
* L-Serine <=> 5,10-Methylenetetrahydromethanopterin. L-Serine + 5,6,7,8-Tetrahydromethanopterin <=> 5,10-Methylenetetrahydromethanopterin + Glycine + H2O (R09099, EC 2.1.2.1). Catalysed by glycine hydroxymethyltransferase: MON37_04370.
* N-Acetyl-D-glucosamine <=> N-Acetyl-alpha-D-glucosamine 1-phosphate. N-Acetyl-D-glucosamine + ATP <=> N-Acetyl-alpha-D-glucosamine 1-phosphate + ADP (R08968, EC 2.7.1.162, 2.7.1.-). Catalysed by N-acetylmuramate 1-kinase: MON37_00575.
* Chitobiose <=> N-Acetyl-D-glucosamine. Chitobiose + H2O <=> 2 N-Acetyl-D-glucosamine (R00022, EC 3.2.1.52). Catalysed by beta-N-acetylhexosaminidase: nagZ (MON37_01920).
* Uroporphyrinogen I <=> Coproporphyrinogen I. Uroporphyrinogen I <=> Coproporphyrinogen I + 4 CO2 (R04972, EC 4.1.1.37). Catalysed by uroporphyrinogen decarboxylase: hemE.
* Hydroxyproline <=> L-1-Pyrroline-3-hydroxy-5-carboxylate. Hydroxyproline + NAD+ <=> L-1-Pyrroline-3-hydroxy-5-carboxylate + NADH + H+ (R03291, EC 1.5.1.2). Catalysed by pyrroline-5-carboxylate reductase: proC.
* Hydroxyproline <=> L-1-Pyrroline-3-hydroxy-5-carboxylate. Hydroxyproline + NADP+ <=> L-1-Pyrroline-3-hydroxy-5-carboxylate + NADPH + H+ (R03293, EC 1.5.1.2). Catalysed by pyrroline-5-carboxylate reductase: proC.
* alpha-D-Ribose 1-phosphate <=> D-Ribose 5-phosphate (R01057, EC 5.4.2.2). Catalysed by phosphomannomutase / phosphoglucomutase: MON37_04330.
* UMP <=> UTP. UTP + H2O <=> UMP + Diphosphate (R00662, EC 3.6.1.-). Catalysed by nucleoside triphosphate pyrophosphatase: MON37_02515.
* UMP <=> Uridine. UMP + H2O <=> Uridine + Orthophosphate (R00963, EC 3.1.3.5). Catalysed by 5'/3'-nucleotidase: surE.
* UMP <=> Uracil. UMP + Diphosphate <=> Uracil + 5-Phospho-alpha-D-ribose 1-diphosphate (R00966, EC 2.4.2.9). Catalysed by uracil phosphoribosyltransferase: upp (MON37_03075).
* Thiamin diphosphate <=> Thiamin monophosphate. Thiamin diphosphate + H2O <=> Thiamin monophosphate + Orthophosphate (R00615, EC 3.6.1.-). Catalysed by ribosome biogenesis GTPase / thiamine phosphate phosphatase: rsgA.
* Thiamin diphosphate <=> Thiamin triphosphate. Thiamin diphosphate + ADP <=> Thiamin triphosphate + AMP (R11319, EC 2.7.4.3). Catalysed by adenylate kinase: adk.
* Inositol 1-phosphate <=> myo-Inositol. Inositol 1-phosphate + H2O <=> myo-Inositol + Orthophosphate (R01185, EC 3.1.3.25). Catalysed by myo-inositol-1(or 4)-monophosphatase: MON37_01680, MON37_03250.
* Menaquinone <=> Menaquinol. Menaquinone + H+ + NADH <=> Menaquinol + NAD+ (R02964, EC 1.6.5.2). Catalysed by NAD(P)H dehydrogenase (quinone): MON37_03295; NAD(P)H dehydrogenase (quinone): wrbA (MON37_09990); NAD(P)H dehydrogenase (quinone): MON37_04155.
* 2-Polyprenyl-6-methoxy-1,4-benzoquinone <=> 2-Polyprenyl-3-methyl-6-methoxy-1,4-benzoquinone. 2-Polyprenyl-6-methoxy-1,4-benzoquinone + S-Adenosyl-L-methionine <=> 2-Polyprenyl-3-methyl-6-methoxy-1,4-benzoquinone + S-Adenosyl-L-homocysteine (R08774). Catalysed by demethylmenaquinone methyltransferase / 2-methoxy-6-polyprenyl-1,4-benzoquinol methylase: ubiE.
* meso-2,6-Diaminoheptanedioate <=> UDP-N-acetylmuramoyl-L-alanyl-gamma-D-glutamyl-meso-2,6-diaminopimelate. ATP + UDP-N-acetylmuramoyl-L-alanyl-D-glutamate + meso-2,6-Diaminoheptanedioate <=> ADP + Orthophosphate + UDP-N-acetylmuramoyl-L-alanyl-gamma-D-glutamyl-meso-2,6-diaminopimelate (R02788, EC 6.3.2.13). Catalysed by UDP-N-acetylmuramoyl-L-alanyl-D-glutamate--2,6-diaminopimelate ligase: MON37_00865.
* UDP-N-acetylmuramoyl-L-alanyl-gamma-D-glutamyl-meso-2,6-diaminopimelate <=> UDP-N-acetylmuramoyl-L-alanyl-D-glutamyl-6-carboxy-L-lysyl-D-alanyl-D-alanine. ATP + UDP-N-acetylmuramoyl-L-alanyl-gamma-D-glutamyl-meso-2,6-diaminopimelate + D-Alanyl-D-alanine <=> ADP + Orthophosphate + UDP-N-acetylmuramoyl-L-alanyl-D-glutamyl-6-carboxy-L-lysyl-D-alanyl-D-alanine (R04617, EC 6.3.2.10). Catalysed by UDP-N-acetylmuramoyl-tripeptide--D-alanyl-D-alanine ligase: MON37_00905.
* UDP-N-acetylmuramoyl-L-alanyl-D-glutamyl-6-carboxy-L-lysyl-D-alanyl-D-alanine <=> Undecaprenyl-diphospho-N-acetylmuramoyl-L-alanyl-D-glutamyl-meso-2,6-diaminopimeloyl-D-alanyl-D-alanine. UDP-N-acetylmuramoyl-L-alanyl-D-glutamyl-6-carboxy-L-lysyl-D-alanyl-D-alanine + di-trans,poly-cis-Undecaprenyl phosphate <=> UMP + Undecaprenyl-diphospho-N-acetylmuramoyl-L-alanyl-D-glutamyl-meso-2,6-diaminopimeloyl-D-alanyl-D-alanine (R05630, EC 2.7.8.13). Catalysed by phospho-N-acetylmuramoyl-pentapeptide-transferase: mraY (MON37_00915).
* Undecaprenyl-diphospho-N-acetylmuramoyl-L-alanyl-D-glutamyl-meso-2,6-diaminopimeloyl-D-alanyl-D-alanine <=> Undecaprenyl-diphospho-N-acetylmuramoyl-(N-acetylglucosamine)-L-alanyl-D-glutamyl-meso-2,6-diaminopimeloyl-D-alanyl-D-alanine. Undecaprenyl-diphospho-N-acetylmuramoyl-L-alanyl-D-glutamyl-meso-2,6-diaminopimeloyl-D-alanyl-D-alanine + UDP-N-acetyl-alpha-D-glucosamine <=> Undecaprenyl-diphospho-N-acetylmuramoyl-(N-acetylglucosamine)-L-alanyl-D-glutamyl-meso-2,6-diaminopimeloyl-D-alanyl-D-alanine + UDP (R05032, EC 2.4.1.227). Catalysed by UDP-N-acetylglucosamine--N-acetylmuramyl-(pentapeptide) pyrophosphoryl-undecaprenol N-acetylglucosamine transferase: murG (MON37_10680).
* Sucrose <=> D-Fructose. Sucrose + Amylose <=> D-Fructose + Amylose (R01823, EC 2.4.1.4). Catalysed by amylosucrase: MON37_03865.
* D-Glucuronolactone <=> D-Glucarate. D-Glucuronolactone + NAD+ + 2 H2O <=> D-Glucarate + NADH + H+ (R02957, EC 1.2.1.3). Catalysed by aldehyde dehydrogenase (NAD+): MON37_08600.
* O-Succinyl-L-homoserine <=> 2-Oxobutanoate. O-Succinyl-L-homoserine + H2O <=> 2-Oxobutanoate + Succinate + Ammonia (R00999, EC 2.5.1.48). Catalysed by cystathionine gamma-synthase: MON37_04890.
* O-Succinyl-L-homoserine <=> L-Homocysteine. O-Succinyl-L-homoserine + Hydrogen sulfide <=> L-Homocysteine + Succinate (R01288, EC 2.5.1.48, 2.5.1.-). Catalysed by cystathionine gamma-synthase: MON37_04890; O-succinylhomoserine sulfhydrylase: metZ (MON37_01820).
* Indole-3-acetaldehyde <=> Indole-3-acetate. Indole-3-acetaldehyde + NAD+ + H2O <=> Indole-3-acetate + NADH + H+ (R02678, EC 1.2.1.3). Catalysed by aldehyde dehydrogenase (NAD+): MON37_08600.
* (Indol-3-yl)acetamide <=> Indole-3-acetate. (Indol-3-yl)acetamide + H2O <=> Indole-3-acetate + Ammonia (R03096, EC 3.5.1.4). Catalysed by amidase: MON37_10690.
* 3-Hydroxyanthranilate <=> Cinnavalininate. 2 3-Hydroxyanthranilate + 4 Oxygen <=> Cinnavalininate + 2 Superoxide + 2 Hydrogen peroxide + 2 H+ (R02670, EC 1.11.1.6). Catalysed by catalase: katA (MON37_02040).
* Nicotinate D-ribonucleotide <=> Nicotinate. Nicotinate D-ribonucleotide + Diphosphate + ADP + Orthophosphate <=> Nicotinate + 5-Phospho-alpha-D-ribose 1-diphosphate + ATP + H2O + H+ (R01724, EC 6.3.4.21). Catalysed by nicotinate phosphoribosyltransferase: pncB (MON37_07705).
* Nicotinate <=> Nicotinamide. Nicotinamide + H2O <=> Nicotinate + Ammonia (R01268, EC 3.5.1.19). Catalysed by nicotinamidase/pyrazinamidase: MON37_07830, MON37_11425.
* Nicotinate D-ribonucleotide <=> Nicotinate D-ribonucleoside. Nicotinate D-ribonucleotide + H2O <=> Nicotinate D-ribonucleoside + Orthophosphate (R03346, EC 3.1.3.5). Catalysed by 5'/3'-nucleotidase: surE.
* NAD+ <=> NADP+. ATP + NAD+ <=> ADP + NADP+ (R00104, EC 2.7.1.23). Catalysed by NAD+ kinase: MON37_03345.
* NAD+ <=> Nicotinamide. NAD+ + Histone N6-acetyl-L-lysine + H2O <=> Nicotinamide + Histone-L-lysine + O-Acetyl-ADP-ribose + H+ (R10633, EC 2.3.1.286). Catalysed by NAD-dependent protein deacetylase/lipoamidase: MON37_04425.
* NAD+ <=> Nicotinamide. NAD+ + Protein N6-acetyl-L-lysine + H2O <=> Nicotinamide + Protein lysine + O-Acetyl-ADP-ribose + H+ (R10634, EC 2.3.1.286). Catalysed by NAD-dependent protein deacetylase/lipoamidase: MON37_04425.
* NAD+ <=> NADP+. NADPH + NAD+ + H+ <=> NADP+ + NADH + H+ (R13176, EC 7.1.1.1). Catalysed by proton-translocating NAD(P)+ transhydrogenase subunit alpha: MON37_03495; proton-translocating NAD(P)+ transhydrogenase subunit beta: pntB (MON37_03455).
* dGDP <=> dGTP. dGTP + Pyruvate <=> dGDP + Phosphoenolpyruvate (R01858, EC 2.7.1.40). Catalysed by pyruvate kinase: pyk.
* dGDP <=> dGMP. ATP + dGMP <=> ADP + dGDP (R02090, EC 2.7.4.8). Catalysed by guanylate kinase: gmk.
* dCDP <=> dCMP. ATP + dCMP <=> ADP + dCDP (R01665, EC 2.7.4.25). Catalysed by CMP/dCMP kinase: cmk.
* L-Alanine <=> D-Alanine (R00401, EC 5.1.1.1). Catalysed by alanine racemase: alr (MON37_07540).
* 4-Guanidinobutanamide <=> 4-Guanidinobutanoate. 4-Guanidinobutanamide + H2O <=> 4-Guanidinobutanoate + Ammonia (R03180, EC 3.5.1.4). Catalysed by amidase: MON37_10690.
